One subsystem of aa_id (SysBioChalmers/nomenclature-toolbox), a genome-scale metabolic model of an organism or community that the file does not name: 12 reactions and 12 genes.
The model file names no subsystems; reactions are grouped by the subsystem or pathway that their identifiers have in BiGG, VMH, KEGG or MetaCyc, so a group may be only a fragment of its pathway.

- D-Glucosamine1-phosphate + Acetyl-CoA -> H+ + CoA + N-Acetyl-D-glucosamine1-phosphate in the cytosol. Acetyl-CoA:D-glucosamine-1-phosphate N-acetyltransferase (EC 2.3.1.157), encoded by (kb|g.84.peg.1703) and (kb|g.84.peg.1703).
- N-Acetyl-D-glucosamine1-phosphate + UTP <-> PPi + UDP-N-acetylglucosamine in the cytosol. UTP:N-acetyl-alpha-D-glucosamine-1-phosphate uridylyltransferase (EC 2.7.7.23), encoded by (kb|g.84.peg.1703) and (kb|g.84.peg.1703).
- Phosphoenolpyruvate + UDP-N-acetylglucosamine <-> H+ + Phosphate + UDP-N-acetylglucosamine enolpyruvate in the cytosol. Phosphoenolpyruvate:UDP-N-acetyl-D-glucosamine (EC 2.5.1.7), encoded by kb|g.84.peg.1203 or kb|g.84.peg.1854.
- NADP + UDP-MurNAc <-> H+ + NADPH + UDP-N-acetylglucosamine enolpyruvate in the cytosol. UDP-N-acetylmuramate:NADP+ oxidoreductase (EC 1.1.1.158, 1.3.1.98), encoded by kb|g.84.peg.894.
- UDP-N-acetylglucosamine <-> UDP-N-acetyl-D-galactosamine in the cytosol. UDP-N-acetyl-D-glucosamine 4-epimerase (EC 5.1.3.2, 5.1.3.7), encoded by kb|g.84.peg.2094.
- H2O + UDP-N-acetylglucosamine -> UDP + N-Acetyl-D-mannosamine in the cytosol. UDP-N-acetyl-D-glucosamine 2-epimerase (EC 3.2.1.183, 5.1.3.14), encoded by kb|g.84.peg.663.
- ATP + N-Acetyl-D-mannosamine <-> ADP + N-Acetylmannosamine 6-phosphate in the cytosol. ATP:N-acyl-D-mannosamine 6-phosphotransferase (EC 2.7.1.60), encoded by kb|g.84.peg.177.
- UDP-N-acetylglucosamine <-> UDP-N-acetyl-D-mannosamine in the cytosol. UDP-N-acetyl-D-glucosamine 2-epimerase (EC 5.1.3.14), encoded by kb|g.84.peg.663.
- D-Glucosamine1-phosphate <-> D-Glucosamine phosphate in the cytosol. D-Glucosamine 1-phosphate 1,6-phosphomutase (EC 5.4.2.10), encoded by kb|g.84.peg.854 or kb|g.84.peg.490.
- H2O + D-Glucosamine phosphate -> D-fructose-6-phosphate + NH3 in the cytosol. D-Glucosamine-6-phosphate ketol-isomerase(deaminating) (EC 3.5.99.6), encoded by kb|g.84.peg.2072.
- H2O + N-Acetyl-D-glucosamine 6-phosphate <-> Acetate + D-Glucosamine phosphate in the cytosol. N-Acetyl-D-glucosamine-6-phosphate amidohydrolase (EC 3.5.1.25), encoded by kb|g.84.peg.1552.
- H2O + Chitobiose -> 2 N-Acetyl-D-glucosamine in the cytosol. Hexosaminidase (EC 3.2.1.52), encoded by kb|g.84.peg.955.

Subsystem: Amino sugar and nucleotide sugar metabolism